Glyoxylate Metabolism in an organism or community that the file does not name
Subsystem of GCF_016027455.1 (allons42/eBiota), a genome-scale metabolic model of an organism or community that the file does not name. It holds 4 reactions and 7 genes.
The model file names no subsystems; reactions are grouped by the subsystem or pathway that their identifiers have in BiGG, VMH, KEGG or MetaCyc, so a group may be only a fragment of its pathway.

- 2 Glyoxylate + H+ -> 2-Hydroxy-3-oxopropanoate + CO2 in the cytosol. Glyoxalate carboligase (EC 4.1.1.47), encoded by WP_009912012.1 or WP_043281870.1.
- ATP + (R)-Glycerate -> 3-Phospho-D-glycerate + ADP + H+ in the cytosol. Glycerate kinase (EC 2.7.1.31), encoded by WP_006026147.1 or WP_043282976.1.
- Glyoxylate + H+ + NADH -> Glycolate + NAD+ in the cytosol. Glycolate dehydrogenase (NAD) (EC 1.1.1.79), encoded by WP_006024304.1 or WP_006026896.1 or WP_009916072.1.
- Glyoxylate + H+ + NADPH -> Glycolate + NADP+ in the cytosol. Glycolate dehydrogenase (NADP) (EC 1.1.1.79), encoded by WP_006024304.1 or WP_006026896.1.